BiGGr 562_15193: Glycerophospholipid Metabolism (part 1 of 2)
Organism: Escherichia coli (genome 562.15193)
246 reactions and 24 genes.

1. Glycerophosphodiester phosphodiesterase (Glycerophosphocholine) (GPDDA1), EC 3.1.4.2, 3.1.4.46
   choline alfoscerate + H2O → choline + sn-glycerol 3-phosphate(2-) + hydron  (cytosol)
   Genes: EGCKKBID_02446

2. Phosphatidylglycerol synthase (n-C18:0) (__Ecoli_panGEMs__PGSA180)
   CDP-1,2-dioctadecanoylglycerol + sn-glycerol 3-phosphate(2-) → Phosphatidylglycerophosphate (dioctadecanoyl, n-C18:0) + cytidine 5'-monophosphate(2-) + hydron  (cytosol)
   Genes: EGCKKBID_00872

3. Phosphatidylglycerol phosphate phosphatase (n-C18:0) (__Ecoli_panGEMs__PGPP180)
   Phosphatidylglycerophosphate (dioctadecanoyl, n-C18:0) + H2O → Phosphatidylglycerol (dioctadecanoyl, n-C18:0) + phosphate  (cytosol)
   Genes: EGCKKBID_03961 or EGCKKBID_00308

4. Lysophospholipase L2 (acyltransferase, 2-acyl-glycerophosphoglycerol, n-C18:0) (__Ecoli_panGEMs__LPLIPAL2ATG180)
   2-Acyl-sn-glycero-3-phosphoglycerol (n-C18:0) + Phosphatidylglycerol (dioctadecanoyl, n-C18:0) → Acyl phosphatidylglycerol (n-C18:0) + sn-glycero-3-phosphoglycerol(1-)  (cytosol)
   Genes: EGCKKBID_02840

5. Glycerophosphodiester phosphodiesterase (Glycerophosphoglycerol) (GPDDA4), EC 3.1.4.46
   sn-glycero-3-phosphoglycerol(1-) + H2O → sn-glycerol 3-phosphate(2-) + glycerol + hydron  (cytosol)
   Genes: EGCKKBID_02446

6. Glycerol-3-phosphate acyltransferase (C14:1) (__Ecoli_panGEMs__G3PAT141)
   Cis-tetradec-7-enoyl-[acyl-carrier protein] (n-C14:1) + sn-glycerol 3-phosphate(2-) → 1-tetradec-7-enoyl-sn-glycerol 3-phosphate + Acyl carrier protein  (cytosol)
   Genes: EGCKKBID_04678 and EGCKKBID_03084

7. 1-tetradec-7-enoyl-sn-glycerol 3-phosphate O-acyltransferase (n-C14:1) (__Ecoli_panGEMs__AGPAT141)
   1-tetradec-7-enoyl-sn-glycerol 3-phosphate + Cis-tetradec-7-enoyl-[acyl-carrier protein] (n-C14:1) → Acyl carrier protein + 1,2-ditetradec-7-enoyl-sn-glycerol 3-phosphate  (cytosol)
   Genes: EGCKKBID_02023

8. CDP-diacylglycerol synthetase (n-C14:1) (__Ecoli_panGEMs__DASYN141)
   1,2-ditetradec-7-enoyl-sn-glycerol 3-phosphate + CTP(4-) + hydron → CDP-1,2-ditetradec-7-enoylglycerol + diphosphate(3-)  (cytosol)
   Genes: EGCKKBID_03724

9. CDP-Diacylglycerol pyrophostatase (n-C14:1) (__Ecoli_panGEMs__CDAPPA141)
   CDP-1,2-ditetradec-7-enoylglycerol + H2O → 1,2-ditetradec-7-enoyl-sn-glycerol 3-phosphate + cytidine 5'-monophosphate(2-) + 2 hydron  (cytosol)
   Genes: EGCKKBID_02951

10. Phosphatidate phosphatase (n-C14:1) (__Ecoli_panGEMs__PAPA141)
   1,2-ditetradec-7-enoyl-sn-glycerol 3-phosphate + H2O → 1,2-di-(7Z-tetradecenoyl)-sn-glycerol + phosphate  (cytosol)
   Genes: EGCKKBID_00308

11. Diacylglycerol kinase (n-C14:1) (__Ecoli_panGEMs__DAGK141)
   1,2-di-(7Z-tetradecenoyl)-sn-glycerol + ATP(4-) → 1,2-ditetradec-7-enoyl-sn-glycerol 3-phosphate + ADP(3-) + hydron  (cytosol)
   Genes: EGCKKBID_03085

12. CDP-diacylglycerol synthetase (n-C16:0) (DASYN160), EC 2.7.7.41
   CTP(4-) + hydron + 1,2-dihexadecanoyl-sn-glycerol-3-phosphate(2-) → CDP-dipalmitoyl-sn-glycerol(2-) + diphosphate(3-)  (cytosol)
   Genes: EGCKKBID_03724

13. CDP-Diacylglycerol pyrophostatase (n-C16:0) (CDAPPA160), EC 3.6.1.26
   CDP-dipalmitoyl-sn-glycerol(2-) + H2O → cytidine 5'-monophosphate(2-) + 2 hydron + 1,2-dihexadecanoyl-sn-glycerol-3-phosphate(2-)  (cytosol)
   Genes: EGCKKBID_02951

14. CDP-diacylglycerol synthetase (n-C16:1) (__Ecoli_panGEMs__DASYN161)
   1,2-dihexadec-9-enoyl-sn-glycerol 3-phosphate + CTP(4-) + hydron → CDP-1,2-dihexadec-9-enoylglycerol + diphosphate(3-)  (cytosol)
   Genes: EGCKKBID_03724

15. CDP-Diacylglycerol pyrophostatase (n-C16:1) (__Ecoli_panGEMs__CDAPPA161)
   CDP-1,2-dihexadec-9-enoylglycerol + H2O → 1,2-dihexadec-9-enoyl-sn-glycerol 3-phosphate + cytidine 5'-monophosphate(2-) + 2 hydron  (cytosol)
   Genes: EGCKKBID_02951

16. Phosphatidate phosphatase (n-C16:1) (__Ecoli_panGEMs__PAPA161)
   1,2-dihexadec-9-enoyl-sn-glycerol 3-phosphate + H2O → 1,2-di-palmitoleoyl-2-sn-glycerol + phosphate  (cytosol)
   Genes: EGCKKBID_00308

17. Diacylglycerol kinase (n-C16:1) (__Ecoli_panGEMs__DAGK161)
   1,2-di-palmitoleoyl-2-sn-glycerol + ATP(4-) → 1,2-dihexadec-9-enoyl-sn-glycerol 3-phosphate + ADP(3-) + hydron  (cytosol)
   Genes: EGCKKBID_03085

18. CDP-diacylglycerol synthetase (n-C18:1) (__Ecoli_panGEMs__DASYN181)
   1,2-dioctadec-11-enoyl-sn-glycerol 3-phosphate + CTP(4-) + hydron → CDP-1,2-dioctadec-11-enoylglycerol + diphosphate(3-)  (cytosol)
   Genes: EGCKKBID_03724

19. CDP-Diacylglycerol pyrophostatase (n-C18:1) (__Ecoli_panGEMs__CDAPPA181)
   CDP-1,2-dioctadec-11-enoylglycerol + H2O → 1,2-dioctadec-11-enoyl-sn-glycerol 3-phosphate + cytidine 5'-monophosphate(2-) + 2 hydron  (cytosol)
   Genes: EGCKKBID_02951

20. Phosphatidate phosphatase (n-C18:1) (__Ecoli_panGEMs__PAPA181)
   1,2-dioctadec-11-enoyl-sn-glycerol 3-phosphate + H2O → 1,2-di-[(11Z)-octadecenoyl]glycerol + phosphate  (cytosol)
   Genes: EGCKKBID_00308

21. Diacylglycerol kinase (n-C18:1) (__Ecoli_panGEMs__DAGK181)
   1,2-di-[(11Z)-octadecenoyl]glycerol + ATP(4-) → 1,2-dioctadec-11-enoyl-sn-glycerol 3-phosphate + ADP(3-) + hydron  (cytosol)
   Genes: EGCKKBID_03085

22. CDP-diacylglycerol synthetase (n-C14:0) (__Ecoli_panGEMs__DASYN140)
   CTP(4-) + hydron + 1,2-dimyrsitoylphosphatidate(2-) → CDP-1,2-ditetradecanoylglycerol + diphosphate(3-)  (cytosol)
   Genes: EGCKKBID_03724

23. Phosphatidylserine syntase (n-C14:0) (__Ecoli_panGEMs__PSSA140)
   CDP-1,2-ditetradecanoylglycerol + L-serine → Phosphatidylserine (ditetradecanoyl, n-C14:0) + cytidine 5'-monophosphate(2-) + hydron  (cytosol)
   Genes: EGCKKBID_01612

24. Phosphatidylserine decarboxylase (n-C14:0) (__Ecoli_panGEMs__PSD140)
   Phosphatidylserine (ditetradecanoyl, n-C14:0) + hydron → Phosphatidylethanolamine (ditetradecanoyl, n-C14:0) + CO2  (cytosol)
   Genes: EGCKKBID_03235

25. CDP-diacylglycerol synthetase (n-C18:0) (__Ecoli_panGEMs__DASYN180)
   1,2-dioctadecanoyl-sn-glycerol 3-phosphate + CTP(4-) + hydron → CDP-1,2-dioctadecanoylglycerol + diphosphate(3-)  (cytosol)
   Genes: EGCKKBID_03724

26. Phosphatidylserine syntase (n-C18:0) (__Ecoli_panGEMs__PSSA180)
   CDP-1,2-dioctadecanoylglycerol + L-serine → Phosphatidylserine (dioctadecanoyl, n-C18:0) + cytidine 5'-monophosphate(2-) + hydron  (cytosol)
   Genes: EGCKKBID_01612

27. Phosphatidylserine decarboxylase (n-C18:0) (__Ecoli_panGEMs__PSD180)
   Phosphatidylserine (dioctadecanoyl, n-C18:0) + hydron → CO2 + 1,2-distearoylphosphatidylethanolamine zwitterion  (cytosol)
   Genes: EGCKKBID_03235

28. aldose reductase (acetol) (ALR4x)
   hydroxyacetone + hydron + NADH(2-) → (R)-propane-1,2-diol + NAD(1-)  (cytosol)
   Genes: EGCKKBID_02980

29. Phosphatidylserine decarboxylase (n-C16:0) (__Ecoli_panGEMs__PSD160)
   Phosphatidylserine (dihexadecanoyl, n-C16:0) + hydron → CO2 + 1,2-dihexadecanoyl-sn-glycero-3-phosphoethanolamine zwitterion  (cytosol)
   Genes: EGCKKBID_03235

30. Phosphatidylserine decarboxylase (n-C16:1) (__Ecoli_panGEMs__PSD161)
   Phosphatidylserine (dihexadec-9-enoyl, n-C16:1) + hydron → Phosphatidylethanolamine (dihexadec-9enoyl, n-C16:1) + CO2  (cytosol)
   Genes: EGCKKBID_03235

31. Cyclopropane fatty acid synthase (Phosphatidylethanolamine, n-C16:0) (__Ecoli_panGEMs__CFAS160E)
   Phosphatidylethanolamine (dihexadec-9enoyl, n-C16:1) + 2 (S)-S-adenosyl-L-methionine → Cyclopropane phosphatidylethanolamine (dihexadec-9,10-cyclo-anoyl, n-C16:0 cyclo) + 2 S-adenosyl-L-homocysteine zwitterion + 2 hydron  (cytosol)
   Genes: EGCKKBID_00572

32. Phosphatidylserine decarboxylase (n-C14:1) (__Ecoli_panGEMs__PSD141)
   Phosphatidylserine (ditetradec-7-enoyl, n-C14:1) + hydron → Phosphatidylethanolamine (ditetradec-7-enoyl, n-C14:1) + CO2  (cytosol)
   Genes: EGCKKBID_03235

33. Phosphatidylserine decarboxylase (n-C12:0) (__Ecoli_panGEMs__PSD120)
   Phosphatidylserine (didodecanoyl, n-C12:0) + hydron → Phosphatidylethanolamine (didodecanoyl, n-C12:0) + CO2  (cytosol)
   Genes: EGCKKBID_03235

34. CDP-diacylglycerol synthetase (n-C12:0) (__Ecoli_panGEMs__DASYN120)
   1,2-didodecanoyl-sn-glycerol 3-phosphate + CTP(4-) + hydron → CDP-1,2-didodecanoylglycerol + diphosphate(3-)  (cytosol)
   Genes: EGCKKBID_03724

35. Phosphatidylglycerol synthase (n-C12:0) (__Ecoli_panGEMs__PGSA120)
   CDP-1,2-didodecanoylglycerol + sn-glycerol 3-phosphate(2-) → Phosphatidylglycerophosphate (didodecanoyl, n-C12:0) + cytidine 5'-monophosphate(2-) + hydron  (cytosol)
   Genes: EGCKKBID_00872

36. Phosphatidylglycerol phosphate phosphatase (n-C14:0) (__Ecoli_panGEMs__PGPP120)
   Phosphatidylglycerophosphate (didodecanoyl, n-C12:0) + H2O → Phosphatidylglycerol (didodecanoyl, n-C12:0) + phosphate  (cytosol)
   Genes: EGCKKBID_03961 or EGCKKBID_00308

37. Lysophospholipase L2 (acyltransferase, 2-acyl-glycerophosphoglycerol, n-C12:0) (__Ecoli_panGEMs__LPLIPAL2ATG120)
   2-Acyl-sn-glycero-3-phosphoglycerol (n-C12:0) + Phosphatidylglycerol (didodecanoyl, n-C12:0) → Acyl phosphatidylglycerol (n-C12:0) + sn-glycero-3-phosphoglycerol(1-)  (cytosol)
   Genes: EGCKKBID_02840

38. Lysophospholipase L2 (acyltransferase, 2-acyl-glycerophosphoethanolamine, n-C12:0) (__Ecoli_panGEMs__LPLIPAL2ATE120)
   2-Acyl-sn-glycero-3-phosphoethanolamine (n-C12:0) + Phosphatidylglycerol (didodecanoyl, n-C12:0) → Acyl phosphatidylglycerol (n-C12:0) + glycerophosphatidylethanolamine  (cytosol)
   Genes: EGCKKBID_02840

39. Glycerophosphodiester phosphodiesterase (Glycerophosphoethanolamine) (GPDDA2), EC 3.1.4.2, 3.1.4.46
   glycerophosphatidylethanolamine + H2O → ethanolaminium(1+) + sn-glycerol 3-phosphate(2-) + hydron  (cytosol)
   Genes: EGCKKBID_02446

40. Glycerol-3-phosphate acyltransferase (C18:1) (__Ecoli_panGEMs__G3PAT181)
   Cis-octadec-11-enoyl-[acyl-carrier protein] (n-C18:1) + sn-glycerol 3-phosphate(2-) → 1-octadec-11-enoyl-sn-glycerol 3-phosphate + Acyl carrier protein  (cytosol)
   Genes: EGCKKBID_04678 and EGCKKBID_03084

41. 1-octadec-7-enoyl-sn-glycerol 3-phosphate O-acyltransferase (n-C18:1) (__Ecoli_panGEMs__AGPAT181)
   1-octadec-11-enoyl-sn-glycerol 3-phosphate + Cis-octadec-11-enoyl-[acyl-carrier protein] (n-C18:1) → Acyl carrier protein + 1,2-dioctadec-11-enoyl-sn-glycerol 3-phosphate  (cytosol)
   Genes: EGCKKBID_02023

42. Phosphatidylglycerol synthase (n-C14:1) (__Ecoli_panGEMs__PGSA141)
   CDP-1,2-ditetradec-7-enoylglycerol + sn-glycerol 3-phosphate(2-) → Phosphatidylglycerophosphate (ditetradec-7-enoyl, n-C14:1) + cytidine 5'-monophosphate(2-) + hydron  (cytosol)
   Genes: EGCKKBID_00872

43. Phosphatidylglycerol phosphate phosphatase (n-C14:1) (__Ecoli_panGEMs__PGPP141)
   Phosphatidylglycerophosphate (ditetradec-7-enoyl, n-C14:1) + H2O → Phosphatidylglycerol (ditetradec-7-enoyl, n-C14:1) + phosphate  (cytosol)
   Genes: EGCKKBID_03961 or EGCKKBID_00308

44. Lysophospholipase L2 (acyltransferase, 2-acyl-glycerophosphoglycerol, n-C14:1) (__Ecoli_panGEMs__LPLIPAL2ATG141)
   2-Acyl-sn-glycero-3-phosphoglycerol (n-C14:1) + Phosphatidylglycerol (ditetradec-7-enoyl, n-C14:1) → Acyl phosphatidylglycerol (n-C14:1) + sn-glycero-3-phosphoglycerol(1-)  (cytosol)
   Genes: EGCKKBID_02840

45. Lysophospholipase L2 (acyltransferase, 2-acyl-glycerophosphoethanolamine, n-C14:1) (__Ecoli_panGEMs__LPLIPAL2ATE141)
   2-Acyl-sn-glycero-3-phosphoethanolamine (n-C14:1) + Phosphatidylglycerol (ditetradec-7-enoyl, n-C14:1) → Acyl phosphatidylglycerol (n-C14:1) + glycerophosphatidylethanolamine  (cytosol)
   Genes: EGCKKBID_02840

46. Phosphatidylserine decarboxylase (n-C18:1) (__Ecoli_panGEMs__PSD181)
   Phosphatidylserine (dioctadec-11-enoyl, n-C18:1) + hydron → Phosphatidylethanolamine (dioctadec-11-enoyl, n-C18:1) + CO2  (cytosol)
   Genes: EGCKKBID_03235

47. Cyclopropane fatty acid synthase (Phosphatidylethanolamine, n-C18:0) (__Ecoli_panGEMs__CFAS180E)
   Phosphatidylethanolamine (dioctadec-11-enoyl, n-C18:1) + 2 (S)-S-adenosyl-L-methionine → Cyclopropane phosphatidylethanolamine (dioctadec-11,12-cyclo-anoyl, n-C18:0 cyclo) + 2 S-adenosyl-L-homocysteine zwitterion + 2 hydron  (cytosol)
   Genes: EGCKKBID_00572

48. Acyl-(acyl carrier protein):phosphate acyltransferase (C14:0) (__Ecoli_panGEMs__ACPPAT140)
   Myristoyl-ACP (n-C14:0ACP) + hydron + phosphate → Acyl carrier protein + Tetradecanoyl-phosphate (n-C14:0)  (cytosol)
   Genes: EGCKKBID_04678 and EGCKKBID_04674

49. Acyl-phosphate:glycerol-3-phosphate acyltransferase (C14:0) (__Ecoli_panGEMs__APG3PAT140)
   Tetradecanoyl-phosphate (n-C14:0) + sn-glycerol 3-phosphate(2-) → 1-tetradecanoyl-sn-glycerol 3-phosphate + hydron + phosphate  (cytosol)
   Genes: EGCKKBID_02072

50. 1-tetradecanoyl-sn-glycerol 3-phosphate O-acyltransferase (n-C14:0) (__Ecoli_panGEMs__AGPAT140)
   1-tetradecanoyl-sn-glycerol 3-phosphate + Myristoyl-ACP (n-C14:0ACP) → Acyl carrier protein + 1,2-dimyrsitoylphosphatidate(2-)  (cytosol)
   Genes: EGCKKBID_02023

51. Phosphatidate phosphatase (n-C14:0) (PAPA140)
   H2O + 1,2-dimyrsitoylphosphatidate(2-) → 1,2 ditetradecanoylglycerol + phosphate  (cytosol)
   Genes: EGCKKBID_00308

52. diacylglycerol kinase (n-C14:0) (DAGK140)
   1,2 ditetradecanoylglycerol + ATP(4-) → ADP(3-) + hydron + 1,2-dimyrsitoylphosphatidate(2-)  (cytosol)
   Genes: EGCKKBID_03085

53. Acyl-(acyl carrier protein):phosphate acyltransferase (C14:1) (__Ecoli_panGEMs__ACPPAT141)
   Cis-tetradec-7-enoyl-[acyl-carrier protein] (n-C14:1) + hydron + phosphate → Acyl carrier protein + Tetradecanoyl-phosphate (n-C14:1)  (cytosol)
   Genes: EGCKKBID_04678 and EGCKKBID_04674

54. Acyl-phosphate:glycerol-3-phosphate acyltransferase (C14:1) (__Ecoli_panGEMs__APG3PAT141)
   Tetradecanoyl-phosphate (n-C14:1) + sn-glycerol 3-phosphate(2-) → 1-tetradec-7-enoyl-sn-glycerol 3-phosphate + hydron + phosphate  (cytosol)
   Genes: EGCKKBID_02072

55. Acyl-(acyl carrier protein):phosphate acyltransferase (C16:1) (__Ecoli_panGEMs__ACPPAT161)
   Cis-hexadec-9-enoyl-[acyl-carrier protein] (n-C16:1) + hydron + phosphate → Acyl carrier protein + Hexadecanoyl-phosphate (n-C16:1)  (cytosol)
   Genes: EGCKKBID_04678 and EGCKKBID_04674

56. Acyl-phosphate:glycerol-3-phosphate acyltransferase (C16:1) (__Ecoli_panGEMs__APG3PAT161)
   Hexadecanoyl-phosphate (n-C16:1) + sn-glycerol 3-phosphate(2-) → 1-hexadec-9-enoyl-sn-glycerol 3-phosphate + hydron + phosphate  (cytosol)
   Genes: EGCKKBID_02072

57. 1-hexadec-7-enoyl-sn-glycerol 3-phosphate O-acyltransferase (n-C16:1) (__Ecoli_panGEMs__AGPAT161)
   1-hexadec-9-enoyl-sn-glycerol 3-phosphate + Cis-hexadec-9-enoyl-[acyl-carrier protein] (n-C16:1) → Acyl carrier protein + 1,2-dihexadec-9-enoyl-sn-glycerol 3-phosphate  (cytosol)
   Genes: EGCKKBID_02023

58. Acyl-(acyl carrier protein):phosphate acyltransferase (C18:0) (__Ecoli_panGEMs__ACPPAT180)
   Octadecanoyl-ACP (n-C18:0ACP) + hydron + phosphate → Acyl carrier protein + Octadecanoyl-phosphate (n-C18:0)  (cytosol)
   Genes: EGCKKBID_04678 and EGCKKBID_04674

59. Acyl-phosphate:glycerol-3-phosphate acyltransferase (C18:0) (__Ecoli_panGEMs__APG3PAT180)
   Octadecanoyl-phosphate (n-C18:0) + sn-glycerol 3-phosphate(2-) → 1-stearoyl-sn-glycero-3-phosphate(2-) + hydron + phosphate  (cytosol)
   Genes: EGCKKBID_02072

60. 1-octadecanoyl-sn-glycerol 3-phosphate O-acyltransferase (n-C18:0) (__Ecoli_panGEMs__AGPAT180)
   1-stearoyl-sn-glycero-3-phosphate(2-) + Octadecanoyl-ACP (n-C18:0ACP) → Acyl carrier protein + 1,2-dioctadecanoyl-sn-glycerol 3-phosphate  (cytosol)
   Genes: EGCKKBID_02023

61. Phosphatidate phosphatase (n-C18:0) (__Ecoli_panGEMs__PAPA180)
   1,2-dioctadecanoyl-sn-glycerol 3-phosphate + H2O → 1,2-dioctadecanoyl-sn-glycerol + phosphate  (cytosol)
   Genes: EGCKKBID_00308

62. Diacylglycerol kinase (n-C18:0) (__Ecoli_panGEMs__DAGK180)
   1,2-dioctadecanoyl-sn-glycerol + ATP(4-) → 1,2-dioctadecanoyl-sn-glycerol 3-phosphate + ADP(3-) + hydron  (cytosol)
   Genes: EGCKKBID_03085

63. Acyl-(acyl carrier protein):phosphate acyltransferase (C12:0) (__Ecoli_panGEMs__ACPPAT120)
   Dodecanoyl-ACP (n-C12:0ACP) + hydron + phosphate → Acyl carrier protein + Dodecanoly-phosphate (n-C12:0)  (cytosol)
   Genes: EGCKKBID_04678 and EGCKKBID_04674

64. Acyl-phosphate:glycerol-3-phosphate acyltransferase (C12:0) (__Ecoli_panGEMs__APG3PAT120)
   Dodecanoly-phosphate (n-C12:0) + sn-glycerol 3-phosphate(2-) → 1-lauroyl-sn-glycerol 3-phosphate(2-) + hydron + phosphate  (cytosol)
   Genes: EGCKKBID_02072

65. 1-tetradecanoyl-sn-glycerol 3-phosphate O-acyltransferase (n-C12:0) (__Ecoli_panGEMs__AGPAT120)
   1-lauroyl-sn-glycerol 3-phosphate(2-) + Dodecanoyl-ACP (n-C12:0ACP) → Acyl carrier protein + 1,2-didodecanoyl-sn-glycerol 3-phosphate  (cytosol)
   Genes: EGCKKBID_02023

66. Phosphatidate phosphatase (n-C12:0) (__Ecoli_panGEMs__PAPA120)
   1,2-didodecanoyl-sn-glycerol 3-phosphate + H2O → 1,2-dilauroyl-sn-glycerol + phosphate  (cytosol)
   Genes: EGCKKBID_00308

67. Diacylglycerol kinase (n-C12:0) (__Ecoli_panGEMs__DAGK120)
   1,2-dilauroyl-sn-glycerol + ATP(4-) → 1,2-didodecanoyl-sn-glycerol 3-phosphate + ADP(3-) + hydron  (cytosol)
   Genes: EGCKKBID_03085

68. Acyl-(acyl carrier protein):phosphate acyltransferase (C16:0) (__Ecoli_panGEMs__ACPPAT160)
   Palmitoyl-ACP (n-C16:0ACP) + hydron + phosphate → Acyl carrier protein + Hexadecanoyl-phosphate (n-C16:0)  (cytosol)
   Genes: EGCKKBID_04678 and EGCKKBID_04674

69. Acylphosphatase (C16:0) (__Ecoli_panGEMs__APH160)
   Hexadecanoyl-phosphate (n-C16:0) + H2O → 2 hydron + hexadecanoate + phosphate  (cytosol)
   Genes: EGCKKBID_04568

70. Acyl-(acyl carrier protein):phosphate acyltransferase (C18:1) (__Ecoli_panGEMs__ACPPAT181)
   Cis-octadec-11-enoyl-[acyl-carrier protein] (n-C18:1) + hydron + phosphate → Acyl carrier protein + Octadecanoyl-phosphate (n-C18:1)  (cytosol)
   Genes: EGCKKBID_04678 and EGCKKBID_04674

71. Acyl-phosphate:glycerol-3-phosphate acyltransferase (C18:1) (__Ecoli_panGEMs__APG3PAT181)
   Octadecanoyl-phosphate (n-C18:1) + sn-glycerol 3-phosphate(2-) → 1-octadec-11-enoyl-sn-glycerol 3-phosphate + hydron + phosphate  (cytosol)
   Genes: EGCKKBID_02072

72. Acylphosphatase (C18:1) (__Ecoli_panGEMs__APH181)
   Octadecanoyl-phosphate (n-C18:1) + H2O → 2 hydron + oleate + phosphate  (cytosol)
   Genes: EGCKKBID_04568

73. 2-acyl-glycerophospho-glycerol acyltransferase (n-C18:1) (__Ecoli_panGEMs__2AGPGAT181)
   2-Acyl-sn-glycero-3-phosphoglycerol (n-C18:1) + ATP(4-) + oleate → Phosphatidylglycerol (dioctadec-11-enoyl, n-C18:1) + adenosine 5'-monophosphate(2-) + diphosphate(3-)  (cytosol)
   Genes: EGCKKBID_01860

74. Lysophospholipase L2 (acyltransferase, 2-acyl-glycerophosphoglycerol, n-C18:1) (__Ecoli_panGEMs__LPLIPAL2ATG181)
   2-Acyl-sn-glycero-3-phosphoglycerol (n-C18:1) + Phosphatidylglycerol (dioctadec-11-enoyl, n-C18:1) → Acyl phosphatidylglycerol (n-C18:1) + sn-glycero-3-phosphoglycerol(1-)  (cytosol)
   Genes: EGCKKBID_02840

75. Lysophospholipase L2 (acyltransferase, 2-acyl-glycerophosphoethanolamine, n-C18:1) (__Ecoli_panGEMs__LPLIPAL2ATE181)
   2-Acyl-sn-glycero-3-phosphoethanolamine (n-C18:1) + Phosphatidylglycerol (dioctadec-11-enoyl, n-C18:1) → Acyl phosphatidylglycerol (n-C18:1) + glycerophosphatidylethanolamine  (cytosol)
   Genes: EGCKKBID_02840

76. Cyclopropane fatty acid synthase (Phosphatidylglycerol, n-C18:0) (__Ecoli_panGEMs__CFAS180G)
   Phosphatidylglycerol (dioctadec-11-enoyl, n-C18:1) + 2 (S)-S-adenosyl-L-methionine → Cyclopropane phosphatidylglycerol (dioctadec-11,12-cyclo-anoyl, n-C18:0 cyclo) + 2 S-adenosyl-L-homocysteine zwitterion + 2 hydron  (cytosol)
   Genes: EGCKKBID_00572

77. 2-acyl-glycerophospho-ethanolamine acyltransferase (n-C18:1) (__Ecoli_panGEMs__2AGPEAT181)
   2-Acyl-sn-glycero-3-phosphoethanolamine (n-C18:1) + ATP(4-) + oleate → Phosphatidylethanolamine (dioctadec-11-enoyl, n-C18:1) + adenosine 5'-monophosphate(2-) + diphosphate(3-)  (cytosol)
   Genes: EGCKKBID_01860

78. 2-acyl-glycerophospho-ethanolamine acyltransferase (n-C16:0) (2AGPEAT160), EC 2.3.1.40
   2-hexadecanoyl-sn-glycero-3-phosphoethanolamine zwitterion + ATP(4-) + hexadecanoate → adenosine 5'-monophosphate(2-) + 1,2-dihexadecanoyl-sn-glycero-3-phosphoethanolamine zwitterion + diphosphate(3-)  (cytosol)
   Genes: EGCKKBID_01860

79. 2-acyl-glycerophospho-glycerol acyltransferase (n-C16:0) (__Ecoli_panGEMs__2AGPGAT160)
   2-Acyl-sn-glycero-3-phosphoglycerol (n-C16:0) + ATP(4-) + hexadecanoate → Phosphatidylglycerol (dihexadecanoyl, n-C16:0) + adenosine 5'-monophosphate(2-) + diphosphate(3-)  (cytosol)
   Genes: EGCKKBID_01860

80. Lysophospholipase L2 (acyltransferase, 2-acyl-glycerophosphoglycerol, n-C16:0) (__Ecoli_panGEMs__LPLIPAL2ATG160)
   2-Acyl-sn-glycero-3-phosphoglycerol (n-C16:0) + Phosphatidylglycerol (dihexadecanoyl, n-C16:0) → Acyl phosphatidylglycerol (n-C16:0) + sn-glycero-3-phosphoglycerol(1-)  (cytosol)
   Genes: EGCKKBID_02840

81. Lysophospholipase L2 (acyltransferase, 2-acyl-glycerophosphoethanolamine, n-C16:0) (__Ecoli_panGEMs__LPLIPAL2ATE160)
   2-hexadecanoyl-sn-glycero-3-phosphoethanolamine zwitterion + Phosphatidylglycerol (dihexadecanoyl, n-C16:0) → Acyl phosphatidylglycerol (n-C16:0) + glycerophosphatidylethanolamine  (cytosol)
   Genes: EGCKKBID_02840

82. Acyl-phosphate:glycerol-3-phosphate acyltransferase (C16:0) (__Ecoli_panGEMs__APG3PAT160)
   Hexadecanoyl-phosphate (n-C16:0) + sn-glycerol 3-phosphate(2-) → 1-palmitoyl-sn-glycerol 3-phosphate(2-) + hydron + phosphate  (cytosol)
   Genes: EGCKKBID_02072

83. 1-hexadecanoyl-sn-glycerol 3-phosphate O-acyltransferase (n-C16:0) (__Ecoli_panGEMs__AGPAT160)
   1-palmitoyl-sn-glycerol 3-phosphate(2-) + Palmitoyl-ACP (n-C16:0ACP) → Acyl carrier protein + 1,2-dihexadecanoyl-sn-glycerol-3-phosphate(2-)  (cytosol)
   Genes: EGCKKBID_02023

84. Phosphatidate phosphatase (n-C16:0) (PAPA160), EC 3.1.3.4
   H2O + 1,2-dihexadecanoyl-sn-glycerol-3-phosphate(2-) → 1,2-dipalmitoyl-sn-glycerol + phosphate  (cytosol)
   Genes: EGCKKBID_00308

85. diacylglycerol kinase (n-C16:0) (DAGK160), EC 2.7.1.107
   1,2-dipalmitoyl-sn-glycerol + ATP(4-) → ADP(3-) + hydron + 1,2-dihexadecanoyl-sn-glycerol-3-phosphate(2-)  (cytosol)
   Genes: EGCKKBID_03085

86. Acylphosphatase (C12:0) (__Ecoli_panGEMs__APH120)
   Dodecanoly-phosphate (n-C12:0) + H2O → dodecanoate + 2 hydron + phosphate  (cytosol)
   Genes: EGCKKBID_04568

87. 2-acyl-glycerophospho-ethanolamine acyltransferase (n-C12:0) (__Ecoli_panGEMs__2AGPEAT120)
   2-Acyl-sn-glycero-3-phosphoethanolamine (n-C12:0) + ATP(4-) + dodecanoate → Phosphatidylethanolamine (didodecanoyl, n-C12:0) + adenosine 5'-monophosphate(2-) + diphosphate(3-)  (cytosol)
   Genes: EGCKKBID_01860

88. 2-acyl-glycerophospho-glycerol acyltransferase (n-C12:0) (__Ecoli_panGEMs__2AGPGAT120)
   2-Acyl-sn-glycero-3-phosphoglycerol (n-C12:0) + ATP(4-) + dodecanoate → Phosphatidylglycerol (didodecanoyl, n-C12:0) + adenosine 5'-monophosphate(2-) + diphosphate(3-)  (cytosol)
   Genes: EGCKKBID_01860

89. Acylphosphatase (C18:0) (__Ecoli_panGEMs__APH180)
   Octadecanoyl-phosphate (n-C18:0) + H2O → 2 hydron + octadecanoate + phosphate  (cytosol)
   Genes: EGCKKBID_04568

90. 2-acyl-glycerophospho-glycerol acyltransferase (n-C18:0) (__Ecoli_panGEMs__2AGPGAT180)
   2-Acyl-sn-glycero-3-phosphoglycerol (n-C18:0) + ATP(4-) + octadecanoate → Phosphatidylglycerol (dioctadecanoyl, n-C18:0) + adenosine 5'-monophosphate(2-) + diphosphate(3-)  (cytosol)
   Genes: EGCKKBID_01860

91. Lysophospholipase L2 (acyltransferase, 2-acyl-glycerophosphoethanolamine, n-C18:0) (__Ecoli_panGEMs__LPLIPAL2ATE180)
   2-octadecanoyl-sn-glycero-3-phosphoethanolamine + Phosphatidylglycerol (dioctadecanoyl, n-C18:0) → Acyl phosphatidylglycerol (n-C18:0) + glycerophosphatidylethanolamine  (cytosol)
   Genes: EGCKKBID_02840

92. 2-acyl-glycerophospho-ethanolamine acyltransferase (n-C18:0) (2AGPEAT180), EC 2.3.1.40
   2-octadecanoyl-sn-glycero-3-phosphoethanolamine + ATP(4-) + octadecanoate → adenosine 5'-monophosphate(2-) + 1,2-distearoylphosphatidylethanolamine zwitterion + diphosphate(3-)  (cytosol)
   Genes: EGCKKBID_01860

93. Acylphosphatase (C16:1) (__Ecoli_panGEMs__APH161)
   Hexadecanoyl-phosphate (n-C16:1) + H2O → 2 hydron + palmitoleate + phosphate  (cytosol)
   Genes: EGCKKBID_04568

94. 2-acyl-glycerophospho-ethanolamine acyltransferase (n-C16:1) (__Ecoli_panGEMs__2AGPEAT161)
   2-Acyl-sn-glycero-3-phosphoethanolamine (n-C16:1) + ATP(4-) + palmitoleate → Phosphatidylethanolamine (dihexadec-9enoyl, n-C16:1) + adenosine 5'-monophosphate(2-) + diphosphate(3-)  (cytosol)
   Genes: EGCKKBID_01860

95. 2-acyl-glycerophospho-glycerol acyltransferase (n-C16:1) (__Ecoli_panGEMs__2AGPGAT161)
   2-Acyl-sn-glycero-3-phosphoglycerol (n-C16:1) + ATP(4-) + palmitoleate → Phosphatidylglycerol (dihexadec-9-enoyl, n-C16:1) + adenosine 5'-monophosphate(2-) + diphosphate(3-)  (cytosol)
   Genes: EGCKKBID_01860

96. Lysophospholipase L2 (acyltransferase, 2-acyl-glycerophosphoglycerol, n-C16:1) (__Ecoli_panGEMs__LPLIPAL2ATG161)
   2-Acyl-sn-glycero-3-phosphoglycerol (n-C16:1) + Phosphatidylglycerol (dihexadec-9-enoyl, n-C16:1) → Acyl phosphatidylglycerol (n-C16:1) + sn-glycero-3-phosphoglycerol(1-)  (cytosol)
   Genes: EGCKKBID_02840

97. Cyclopropane fatty acid synthase (Phosphatidylglycerol, n-C16:0) (__Ecoli_panGEMs__CFAS160G)
   Phosphatidylglycerol (dihexadec-9-enoyl, n-C16:1) + 2 (S)-S-adenosyl-L-methionine → Cyclopropane phosphatidylglycerol (dihexadec-9,10-cyclo-anoyl, n-C16:0 cyclo) + 2 S-adenosyl-L-homocysteine zwitterion + 2 hydron  (cytosol)
   Genes: EGCKKBID_00572

98. Lysophospholipase L2 (acyltransferase, 2-acyl-glycerophosphoethanolamine, n-C16:1) (__Ecoli_panGEMs__LPLIPAL2ATE161)
   2-Acyl-sn-glycero-3-phosphoethanolamine (n-C16:1) + Phosphatidylglycerol (dihexadec-9-enoyl, n-C16:1) → Acyl phosphatidylglycerol (n-C16:1) + glycerophosphatidylethanolamine  (cytosol)
   Genes: EGCKKBID_02840

99. Acylphosphatase (C14:1) (__Ecoli_panGEMs__APH141)
   Tetradecanoyl-phosphate (n-C14:1) + H2O → 2 hydron + phosphate + myristoleate  (cytosol)
   Genes: EGCKKBID_04568

100. 2-acyl-glycerophospho-ethanolamine acyltransferase (n-C14:1) (__Ecoli_panGEMs__2AGPEAT141)
   2-Acyl-sn-glycero-3-phosphoethanolamine (n-C14:1) + ATP(4-) + myristoleate → Phosphatidylethanolamine (ditetradec-7-enoyl, n-C14:1) + adenosine 5'-monophosphate(2-) + diphosphate(3-)  (cytosol)
   Genes: EGCKKBID_01860

101. 2-acyl-glycerophospho-glycerol acyltransferase (n-C14:1) (__Ecoli_panGEMs__2AGPGAT141)
   2-Acyl-sn-glycero-3-phosphoglycerol (n-C14:1) + ATP(4-) + myristoleate → Phosphatidylglycerol (ditetradec-7-enoyl, n-C14:1) + adenosine 5'-monophosphate(2-) + diphosphate(3-)  (cytosol)
   Genes: EGCKKBID_01860

102. Acylphosphatase (C14:0) (__Ecoli_panGEMs__APH140)
   Tetradecanoyl-phosphate (n-C14:0) + H2O → 2 hydron + phosphate + tetradecanoate  (cytosol)
   Genes: EGCKKBID_04568

103. 2-acyl-glycerophospho-ethanolamine acyltransferase (n-C14:0) (__Ecoli_panGEMs__2AGPEAT140)
   PE(0:0/14:0) + ATP(4-) + tetradecanoate → Phosphatidylethanolamine (ditetradecanoyl, n-C14:0) + adenosine 5'-monophosphate(2-) + diphosphate(3-)  (cytosol)
   Genes: EGCKKBID_01860

104. 2-acyl-glycerophospho-glycerol acyltransferase (n-C14:0) (__Ecoli_panGEMs__2AGPGAT140)
   2-Acyl-sn-glycero-3-phosphoglycerol (n-C14:0) + ATP(4-) + tetradecanoate → Phosphatidylglycerol (ditetradecanoyl, n-C14:0) + adenosine 5'-monophosphate(2-) + diphosphate(3-)  (cytosol)
   Genes: EGCKKBID_01860

105. Lysophospholipase L2 (acyltransferase, 2-acyl-glycerophosphoglycerol, n-C14:0) (__Ecoli_panGEMs__LPLIPAL2ATG140)
   2-Acyl-sn-glycero-3-phosphoglycerol (n-C14:0) + Phosphatidylglycerol (ditetradecanoyl, n-C14:0) → Acyl phosphatidylglycerol (n-C14:0) + sn-glycero-3-phosphoglycerol(1-)  (cytosol)
   Genes: EGCKKBID_02840

106. Lysophospholipase L2 (acyltransferase, 2-acyl-glycerophosphoethanolamine, n-C14:0) (__Ecoli_panGEMs__LPLIPAL2ATE140)
   PE(0:0/14:0) + Phosphatidylglycerol (ditetradecanoyl, n-C14:0) → Acyl phosphatidylglycerol (n-C14:0) + glycerophosphatidylethanolamine  (cytosol)
   Genes: EGCKKBID_02840

107. Glycerol-3-phosphate acyltransferase (C14:0) (__Ecoli_panGEMs__G3PAT140)
   Myristoyl-ACP (n-C14:0ACP) + sn-glycerol 3-phosphate(2-) → 1-tetradecanoyl-sn-glycerol 3-phosphate + Acyl carrier protein  (cytosol)
   Genes: EGCKKBID_04678 and EGCKKBID_03084

108. Glycerol-3-phosphate acyltransferase (C16:0) (__Ecoli_panGEMs__G3PAT160)
   Palmitoyl-ACP (n-C16:0ACP) + sn-glycerol 3-phosphate(2-) → 1-palmitoyl-sn-glycerol 3-phosphate(2-) + Acyl carrier protein  (cytosol)
   Genes: EGCKKBID_04678 and EGCKKBID_03084

109. Glycerol-3-phosphate acyltransferase (C16:1) (__Ecoli_panGEMs__G3PAT161)
   Cis-hexadec-9-enoyl-[acyl-carrier protein] (n-C16:1) + sn-glycerol 3-phosphate(2-) → 1-hexadec-9-enoyl-sn-glycerol 3-phosphate + Acyl carrier protein  (cytosol)
   Genes: EGCKKBID_04678 and EGCKKBID_03084

110. Phosphatidylglycerol synthase (n-C16:0) (__Ecoli_panGEMs__PGSA160)
   CDP-dipalmitoyl-sn-glycerol(2-) + sn-glycerol 3-phosphate(2-) → Phosphatidylglycerophosphate (dihexadecanoyl, n-C16:0) + cytidine 5'-monophosphate(2-) + hydron  (cytosol)
   Genes: EGCKKBID_00872

111. Phosphatidylglycerol phosphate phosphatase (n-C16:0) (__Ecoli_panGEMs__PGPP160)
   Phosphatidylglycerophosphate (dihexadecanoyl, n-C16:0) + H2O → Phosphatidylglycerol (dihexadecanoyl, n-C16:0) + phosphate  (cytosol)
   Genes: EGCKKBID_03961 or EGCKKBID_00308

112. Phosphatidylglycerol synthase (n-C16:1) (__Ecoli_panGEMs__PGSA161)
   CDP-1,2-dihexadec-9-enoylglycerol + sn-glycerol 3-phosphate(2-) → Phosphatidylglycerophosphate (dihexadec-9-enoyl, n-C16:1) + cytidine 5'-monophosphate(2-) + hydron  (cytosol)
   Genes: EGCKKBID_00872

113. Phosphatidylglycerol phosphate phosphatase (n-C16:1) (__Ecoli_panGEMs__PGPP161)
   Phosphatidylglycerophosphate (dihexadec-9-enoyl, n-C16:1) + H2O → Phosphatidylglycerol (dihexadec-9-enoyl, n-C16:1) + phosphate  (cytosol)
   Genes: EGCKKBID_03961 or EGCKKBID_00308

114. Phosphatidylglycerol synthase (n-C14:0) (__Ecoli_panGEMs__PGSA140)
   CDP-1,2-ditetradecanoylglycerol + sn-glycerol 3-phosphate(2-) → Phosphatidylglycerophosphate (ditetradecanoyl, n-C14:0) + cytidine 5'-monophosphate(2-) + hydron  (cytosol)
   Genes: EGCKKBID_00872

115. Phosphatidylglycerol phosphate phosphatase (n-C14:0) (__Ecoli_panGEMs__PGPP140)
   Phosphatidylglycerophosphate (ditetradecanoyl, n-C14:0) + H2O → Phosphatidylglycerol (ditetradecanoyl, n-C14:0) + phosphate  (cytosol)
   Genes: EGCKKBID_03961 or EGCKKBID_00308

116. Phosphatidylglycerol synthase (n-C18:1) (__Ecoli_panGEMs__PGSA181)
   CDP-1,2-dioctadec-11-enoylglycerol + sn-glycerol 3-phosphate(2-) → Phosphatidylglycerophosphate (dioctadec-11-enoyl, n-C18:1) + cytidine 5'-monophosphate(2-) + hydron  (cytosol)
   Genes: EGCKKBID_00872

117. Phosphatidylglycerol phosphate phosphatase (n-C18:1) (__Ecoli_panGEMs__PGPP181)
   Phosphatidylglycerophosphate (dioctadec-11-enoyl, n-C18:1) + H2O → Phosphatidylglycerol (dioctadec-11-enoyl, n-C18:1) + phosphate  (cytosol)
   Genes: EGCKKBID_00308 or EGCKKBID_03961

118. Glycerol-3-phosphate acyltransferase (C18:0) (__Ecoli_panGEMs__G3PAT180)
   Octadecanoyl-ACP (n-C18:0ACP) + sn-glycerol 3-phosphate(2-) → 1-stearoyl-sn-glycero-3-phosphate(2-) + Acyl carrier protein  (cytosol)
   Genes: EGCKKBID_04678 and EGCKKBID_03084

119. Glycerol-3-phosphate acyltransferase (C12:0) (__Ecoli_panGEMs__G3PAT120)
   Dodecanoyl-ACP (n-C12:0ACP) + sn-glycerol 3-phosphate(2-) → 1-lauroyl-sn-glycerol 3-phosphate(2-) + Acyl carrier protein  (cytosol)
   Genes: EGCKKBID_04678 and EGCKKBID_03084

120. CDP-Diacylglycerol pyrophostatase (n-C12:0) (__Ecoli_panGEMs__CDAPPA120)
   CDP-1,2-didodecanoylglycerol + H2O → 1,2-didodecanoyl-sn-glycerol 3-phosphate + cytidine 5'-monophosphate(2-) + 2 hydron  (cytosol)
   Genes: EGCKKBID_02951

121. Phosphatidylserine syntase (n-C12:0) (__Ecoli_panGEMs__PSSA120)
   CDP-1,2-didodecanoylglycerol + L-serine → Phosphatidylserine (didodecanoyl, n-C12:0) + cytidine 5'-monophosphate(2-) + hydron  (cytosol)
   Genes: EGCKKBID_01612